One subsystem of EMBL GEMs Gemmatimonas aurantiaca T 27, a genome-scale metabolic model of Gemmatimonas aurantiaca T 27: 9 reactions and 6 genes.
The model file names no subsystems; reactions are grouped by the subsystem or pathway that their identifiers have in BiGG, VMH, KEGG or MetaCyc, so a group may be only a fragment of its pathway.

1. Acetate kinase, EC 2.7.2.15
   Acetate + ATP <-> Acetyl phosphate + ADP  (cytosol)
   Genes: WP_012683710.1

2. Phosphotransacetylase, EC 2.3.1.8
   Acetyl-CoA + Phosphate <-> Acetyl phosphate + CoA  (cytosol)
   Genes: WP_012683375.1

3. Acetyl-CoA synthetase, EC 6.2.1.1
   Acetate + ATP + CoA -> Acetyl-CoA + AMP + Diphosphate  (cytosol)
   Genes: WP_012683615.1 or WP_015894411.1

4. Aldose reductase (acetol)
   Acetol + H+ + NADPH -> (S)-Propane-1,2-diol + NADP+  (cytosol)

5. Lactate racemase, EC 5.1.2.1
   L-Lactate <-> D-Lactate  (cytosol)

6. D-lactate dehydrogenase, EC 1.1.1.28
   D-Lactate + NAD+ <-> H+ + NADH + Pyruvate  (cytosol)

7. Pyruvate decarboxylase, EC 4.1.1.1
   H+ + Pyruvate -> Acetaldehyde + CO2  (cytosol)
   Genes: WP_015894711.1

8. Alcohol dehydrogenase  reverse rxn  acetaldehyde   ethanol, EC 1.1.1.71
   Acetaldehyde + H+ + NADH -> Ethanol + NAD+  (cytosol)
   Genes: WP_015894499.1

9. Alcohol dehydrogenase (ethanol), EC 1.1.1.71
   Ethanol + NAD+ <-> Acetaldehyde + H+ + NADH  (cytosol)
   Genes: WP_015894499.1

Subsystem: Pyruvate metabolism